One subsystem of OptFlux repository model iPC815, a genome-scale metabolic model of an organism that the file does not name: 15 reactions and 11 genes.

1. L-threonine deaminase, EC 4.3.1.19
   L-Threonine => Ammonium + 2-Oxobutanoate  (cytosol)
   Genes: YPO4089

2. 2-aceto-2-hydroxybutanoate synthase, EC 2.2.1.6
   H+ + 2-Oxobutanoate + pyruvate => CO2 + (S)-2-Aceto-2-hydroxybutanoate  (cytosol)
   Genes: YPO2294 and YPO2293

3. ketol-acid reductoisomerase (2-Acetolactate), EC 1.1.1.86
   (S)-2-Aceto-2-hydroxybutanoate + H+ + NADPH <=> NADP+ + (R)-2;3-Dihydroxy-3-methylpentanoate  (cytosol)
   Genes: YPO3888

4. Dihydroxy-acid dehydratase (2;3-dihydroxy-3-methylpentanoate), EC 4.2.1.9
   (R)-2;3-Dihydroxy-3-methylpentanoate => (S)-3-Methyl-2-oxopentanoate + H2O  (cytosol)
   Genes: YPO3897

5. isoleucine transaminase, EC 2.6.1.42
   2-Oxoglutarate + L-Isoleucine <=> (S)-3-Methyl-2-oxopentanoate + L-Glutamate  (cytosol)
   Genes: YPO3899

6. valine transaminase, EC 2.6.1.42, 2.6.1.6
   L-Valine + 2-Oxoglutarate <=> L-Glutamate + 3-Methyl-2-oxobutanoate  (cytosol)
   Genes: YPO3899

7. 2-isopropylmalate synthase, EC 2.3.3.13
   Acetyl-CoA + H2O + 3-Methyl-2-oxobutanoate => 3-Carboxy-3-hydroxy-4-methylpentanoate + H+ + CoA  (cytosol)
   Genes: YPO0533

8. 2-isopropylmalate hydratase, EC 4.2.1.33
   2-Isopropylmaleate + H2O <=> 3-Carboxy-3-hydroxy-4-methylpentanoate  (cytosol)
   Genes: YPO0530 and YPO0531

9. leucine transaminase (irreversible), EC 2.6.1.42, 2.6.1.6, 2.6.1.67
   4-Methyl-2-oxopentanoate + L-Glutamate => L-Leucine + 2-Oxoglutarate  (cytosol)
   Genes: YPO3899 or YPO0322

10. 3-isopropylmalate dehydrogenase, EC 1.1.1.85
   3-Carboxy-2-hydroxy-4-methylpentanoate + NAD+ => H+ + NADH + 3-Carboxy-4-methyl-2-oxopentanoate  (cytosol)
   Genes: YPO0532

11. 2-Oxo-4-methyl-3-carboxypentanoate decarboxylation, EC 1.1.1.85
   H+ + 3-Carboxy-4-methyl-2-oxopentanoate => CO2 + 4-Methyl-2-oxopentanoate  (cytosol)
   Genes: YPO0532

12. 3-isopropylmalate dehydratase, EC 4.2.1.33
   3-Carboxy-2-hydroxy-4-methylpentanoate <=> 2-Isopropylmaleate + H2O  (cytosol)
   Genes: YPO0530 and YPO0531

13. acetolactate synthase, EC 2.2.1.6
   H+ + 2 pyruvate => CO2 + (S)-2-Acetolactate  (cytosol)
   Genes: YPO2294 and YPO2293

14. ketol-acid reductoisomerase (2;3-dihydroxy-3-methylbutanoate), EC 1.1.1.383, 1.1.1.86
   NADP+ + (R)-2;3-Dihydroxy-3-methylbutanoate <=> H+ + NADPH + (S)-2-Acetolactate  (cytosol)
   Genes: YPO3888

15. dihydroxy-acid dehydratase (2;3-dihydroxy-3-methylbutanoate), EC 4.2.1.9
   (R)-2;3-Dihydroxy-3-methylbutanoate => H2O + 3-Methyl-2-oxobutanoate  (cytosol)
   Genes: YPO3897

Subsystem: Leucine